Pathway: 2-Oxocarboxylic acid metabolism - Anseongella ginsenosidimutans
KEGG pathway agd01210
Organism: Anseongella ginsenosidimutans (Prokaryotes > Bacteria > Bacteroidota > Anseongella)
Derived from the reference map by orthology, which does not show that the pathway is active here.
Class: Pathway map

[Valine/isoleucine biosynthesis, pyruvate => valine / 2-oxobutanoate => isoleucine (module M00019, complete in this genome)]
(1) Pyruvate => (S)-2-Acetolactate. (S)-2-Acetolactate + CO2 <=> 2 Pyruvate (R00226, EC 2.2.1.6). Catalysed by acetolactate synthase I/II/III large subunit: ilvB (FRZ59_12995); acetolactate synthase I/III small subunit: ilvN (FRZ59_13000).
(2) (S)-2-Acetolactate <=> 3-Hydroxy-3-methyl-2-oxobutanoic acid (R05071, EC 1.1.1.86). Catalysed by ketol-acid reductoisomerase: ilvC (FRZ59_13005).
(3) 3-Hydroxy-3-methyl-2-oxobutanoic acid => (R)-2,3-Dihydroxy-3-methylbutanoate. (R)-2,3-Dihydroxy-3-methylbutanoate + NADP+ <=> 3-Hydroxy-3-methyl-2-oxobutanoic acid + NADPH + H+ (R04440, EC 1.1.1.86). Catalysed by ketol-acid reductoisomerase: ilvC.
* Alternative to steps 2-3: (S)-2-Acetolactate => (R)-2,3-Dihydroxy-3-methylbutanoate. (R)-2,3-Dihydroxy-3-methylbutanoate + NADP+ <=> (S)-2-Acetolactate + NADPH + H+ (R04439, EC 1.1.1.86). Catalysed by ketol-acid reductoisomerase: ilvC.
(4) (R)-2,3-Dihydroxy-3-methylbutanoate => 3-Methyl-2-oxobutanoic acid. (R)-2,3-Dihydroxy-3-methylbutanoate <=> 3-Methyl-2-oxobutanoic acid + H2O (R04441, EC 4.2.1.9). Catalysed by dihydroxy-acid dehydratase: ilvD (FRZ59_01295).
(5) 3-Methyl-2-oxobutanoic acid <=> L-Valine. L-Valine + 2-Oxoglutarate <=> 3-Methyl-2-oxobutanoic acid + L-Glutamate (R01214, EC 2.6.1.42). Catalysed by branched-chain amino acid aminotransferase: FRZ59_02435.
(6) New starting compound: 2-Oxobutanoate => (S)-2-Aceto-2-hydroxybutanoate. Pyruvate + 2-Oxobutanoate <=> (S)-2-Aceto-2-hydroxybutanoate + CO2 (R08648, EC 2.2.1.6). Catalysed by acetolactate synthase I/II/III large subunit: ilvB; acetolactate synthase I/III small subunit: ilvN.
(7) (S)-2-Aceto-2-hydroxybutanoate <=> (R)-3-Hydroxy-3-methyl-2-oxopentanoate (R05069, EC 1.1.1.86). Catalysed by ketol-acid reductoisomerase: ilvC.
(8) (R)-3-Hydroxy-3-methyl-2-oxopentanoate => (R)-2,3-Dihydroxy-3-methylpentanoate. (R)-2,3-Dihydroxy-3-methylpentanoate + NADP+ <=> (R)-3-Hydroxy-3-methyl-2-oxopentanoate + NADPH + H+ (R05068, EC 1.1.1.86). Catalysed by ketol-acid reductoisomerase: ilvC.
(9) (R)-2,3-Dihydroxy-3-methylpentanoate => (S)-3-Methyl-2-oxopentanoic acid. (R)-2,3-Dihydroxy-3-methylpentanoate <=> (S)-3-Methyl-2-oxopentanoic acid + H2O (R05070, EC 4.2.1.9). Catalysed by dihydroxy-acid dehydratase: ilvD.
(10) (S)-3-Methyl-2-oxopentanoic acid <=> L-Isoleucine. L-Isoleucine + 2-Oxoglutarate <=> (S)-3-Methyl-2-oxopentanoic acid + L-Glutamate (R02199, EC 2.6.1.42). Catalysed by branched-chain amino acid aminotransferase: FRZ59_02435.

[Citrate cycle, first carbon oxidation, oxaloacetate => 2-oxoglutarate (module M00010, complete in this genome)]
(1) Oxaloacetate + Acetyl-CoA => Citrate. Citrate + CoA <=> Acetyl-CoA + H2O + Oxaloacetate (R00351, EC 2.3.3.1). Catalysed by citrate synthase: FRZ59_14045.
(2) Citrate => Isocitrate. Citrate <=> cis-Aconitate + H2O (R01325, EC 4.2.1.3). Catalysed by aconitate hydratase: FRZ59_09960, FRZ59_16410. Then: Isocitrate <=> cis-Aconitate + H2O (R01900, EC 4.2.1.3). Catalysed by aconitate hydratase: FRZ59_09960, FRZ59_16410. Alternatively: Citrate <=> Isocitrate (R01324, EC 4.2.1.3). Catalysed by aconitate hydratase: FRZ59_09960, FRZ59_16410.
(3) Isocitrate => 2-Oxoglutarate. Isocitrate + NADP+ <=> Oxalosuccinate + NADPH + H+ (R01899, EC 1.1.1.42). Catalysed by isocitrate dehydrogenase: FRZ59_17415. Then: Oxalosuccinate <=> 2-Oxoglutarate + CO2 (R00268, EC 1.1.1.42). Catalysed by isocitrate dehydrogenase: FRZ59_17415. Alternatively: Isocitrate + NADP+ <=> 2-Oxoglutarate + CO2 + NADPH + H+ (R00267, EC 1.1.1.42). Catalysed by isocitrate dehydrogenase: FRZ59_17415.

[Isoleucine biosynthesis, pyruvate => 2-oxobutanoate (module M00535, complete in this genome)]
(1) Pyruvate => (R)-2-Methylmalate. Acetyl-CoA + Pyruvate + H2O <=> (R)-2-Methylmalate + CoA (R07399, EC 2.3.3.21). Catalysed by (R)-citramalate synthase: FRZ59_11575.
(2) (R)-2-Methylmalate => 2-Methylmaleate. (R)-2-Methylmalate <=> 2-Methylmaleate + H2O (R03896, EC 4.2.1.35). Catalysed by 3-isopropylmalate/(R)-2-methylmalate dehydratase large subunit: leuC (FRZ59_11565); 3-isopropylmalate/(R)-2-methylmalate dehydratase small subunit: leuD (FRZ59_11570), leuD (FRZ59_13855).
(3) 2-Methylmaleate => D-erythro-3-Methylmalate. 2-Methylmaleate + H2O <=> D-erythro-3-Methylmalate (R03898, EC 4.2.1.35). Catalysed by 3-isopropylmalate/(R)-2-methylmalate dehydratase large subunit: leuC; 3-isopropylmalate/(R)-2-methylmalate dehydratase small subunit: leuD.
(4) D-erythro-3-Methylmalate => 2-Oxobutanoate. 2-Oxobutanoate + CO2 + NADH + H+ <=> D-erythro-3-Methylmalate + NAD+ (R00994, EC 1.1.1.85). Catalysed by 3-isopropylmalate dehydrogenase: leuB (FRZ59_11580).

[Leucine biosynthesis, 2-oxoisovalerate => 2-oxoisocaproate (module M00432, complete in this genome)]
(1) 3-Methyl-2-oxobutanoic acid + Acetyl-CoA => alpha-Isopropylmalate. alpha-Isopropylmalate + CoA <=> Acetyl-CoA + 3-Methyl-2-oxobutanoic acid + H2O (R01213, EC 2.3.3.13). Catalysed by 2-isopropylmalate synthase: FRZ59_13845.
(2) alpha-Isopropylmalate => (2R,3S)-3-Isopropylmalate. alpha-Isopropylmalate <=> 2-Isopropylmaleate + H2O (R03968, EC 4.2.1.33). Catalysed by 3-isopropylmalate/(R)-2-methylmalate dehydratase large subunit: leuC; 3-isopropylmalate/(R)-2-methylmalate dehydratase small subunit: leuD. Then: (2R,3S)-3-Isopropylmalate <=> 2-Isopropylmaleate + H2O (R04001, EC 4.2.1.33). Catalysed by 3-isopropylmalate/(R)-2-methylmalate dehydratase large subunit: leuC; 3-isopropylmalate/(R)-2-methylmalate dehydratase small subunit: leuD.
(3) (2R,3S)-3-Isopropylmalate => 4-Methyl-2-oxopentanoate. (2R,3S)-3-Isopropylmalate + NAD+ <=> (2S)-2-Isopropyl-3-oxosuccinate + NADH + H+ (R04426, EC 1.1.1.85). Catalysed by 3-isopropylmalate dehydrogenase: leuB. Then: 4-Methyl-2-oxopentanoate + CO2 <=> (2S)-2-Isopropyl-3-oxosuccinate (R01652). Non-enzymatic.

[Ornithine biosynthesis, glutamate => ornithine (module M00028, partly present)]
(1) L-Glutamate => N-Acetyl-L-glutamate. Reaction R00259. No gene is listed for this step.
(2) N-Acetyl-L-glutamate => N-Acetyl-L-glutamate 5-phosphate. ATP + N-Acetyl-L-glutamate <=> ADP + N-Acetyl-L-glutamate 5-phosphate (R02649, EC 2.7.2.8). Catalysed by acetylglutamate kinase: argB (FRZ59_04950).
(3) N-Acetyl-L-glutamate 5-phosphate => N-Acetyl-L-glutamate 5-semialdehyde. N-Acetyl-L-glutamate 5-semialdehyde + Orthophosphate + NADP+ <=> N-Acetyl-L-glutamate 5-phosphate + NADPH + H+ (R03443, EC 1.2.1.38). Catalysed by N-acetyl-gamma-glutamyl-phosphate reductase: FRZ59_04970.
(4) N-Acetyl-L-glutamate 5-semialdehyde => N-Acetylornithine. N-Acetylornithine + 2-Oxoglutarate <=> N-Acetyl-L-glutamate 5-semialdehyde + L-Glutamate (R02283, EC 2.6.1.11). Catalysed by acetylornithine/N-succinyldiaminopimelate aminotransferase: FRZ59_04960.
(5) N-Acetylornithine => L-Ornithine. N-Acetylornithine + H2O <=> Acetate + L-Ornithine (R00669, EC 3.5.1.16). Catalysed by acetylornithine deacetylase: FRZ59_04945.

[Further reactions]
* L-Aspartate => 4-Phospho-L-aspartate. ATP + L-Aspartate <=> ADP + 4-Phospho-L-aspartate (R00480, EC 2.7.2.4). Catalysed by aspartate kinase: FRZ59_13500.
* 4-Phospho-L-aspartate => L-Aspartate 4-semialdehyde. L-Aspartate 4-semialdehyde + Orthophosphate + NADP+ <=> 4-Phospho-L-aspartate + NADPH + H+ (R02291, EC 1.2.1.11). Catalysed by aspartate-semialdehyde dehydrogenase: FRZ59_09170.
* Links 2-Oxoglutarate + L-Phenylalanine and L-Glutamate + Phenylpyruvate. L-Phenylalanine + 2-Oxoglutarate <=> Phenylpyruvate + L-Glutamate (R00694, EC 2.6.1.1). Catalysed by aspartate aminotransferase: FRZ59_09290, FRZ59_10780.
* Links 2-Oxoglutarate + L-Tyrosine and L-Glutamate + 3-(4-Hydroxyphenyl)pyruvate. L-Tyrosine + 2-Oxoglutarate <=> 3-(4-Hydroxyphenyl)pyruvate + L-Glutamate (R00734, EC 2.6.1.1). Catalysed by aspartate aminotransferase: FRZ59_09290, FRZ59_10780.
* 2-Oxoglutarate => Succinyl-CoA. 2-Oxoglutarate + CoA + NAD+ <=> Succinyl-CoA + CO2 + NADH + H+ (R08549, EC 1.2.1.105). Catalysed by 2-oxoglutarate dehydrogenase E1 component: FRZ59_07925; dihydrolipoyl dehydrogenase: lpdA (FRZ59_08050), lpdA (FRZ59_14380); 2-oxoglutarate dehydrogenase E2 component (dihydrolipoamide succinyltransferase): odhB (FRZ59_07930), FRZ59_15960.
* 2-Oxoadipate => Glutaryl-CoA. 2-Oxoadipate + CoA + NAD+ <=> Glutaryl-CoA + CO2 + NADH + H+ (R01933, EC 1.2.1.-). Catalysed by dihydrolipoyl dehydrogenase: lpdA; 2-oxoglutarate dehydrogenase E2 component (dihydrolipoamide succinyltransferase): odhB, FRZ59_15960.
* Pyruvate => Acetyl-CoA. Pyruvate + CoA + NAD+ <=> Acetyl-CoA + CO2 + NADH + H+ (R00209, EC 1.2.1.104). Catalysed by pyruvate dehydrogenase E1 component subunit alpha: pdhA (FRZ59_03690); pyruvate dehydrogenase E1 component subunit beta: FRZ59_06535; dihydrolipoyl dehydrogenase: lpdA; pyruvate dehydrogenase E2 component (dihydrolipoyllysine-residue acetyltransferase): FRZ59_03685.
* 3-Methyl-2-oxobutanoic acid => 2-Methylpropanoyl-CoA. 3-Methyl-2-oxobutanoic acid + CoA + NAD+ <=> 2-Methylpropanoyl-CoA + CO2 + NADH + H+ (R01210, EC 1.2.1.25). Catalysed by dihydrolipoyl dehydrogenase: lpdA; 2-oxoisovalerate dehydrogenase E1 component: FRZ59_01385.
* 2-Oxobutanoate <=> (S)-2-Aminobutanoate. (S)-2-Aminobutanoate + 2-Oxoglutarate <=> 2-Oxobutanoate + L-Glutamate (R10991, EC 2.6.1.42). Catalysed by branched-chain amino acid aminotransferase: FRZ59_02435.
* (S)-3-Methyl-2-oxopentanoic acid => (S)-2-Methylbutanoyl-CoA. (S)-3-Methyl-2-oxopentanoic acid + CoA + NAD+ <=> (S)-2-Methylbutanoyl-CoA + CO2 + NADH + H+ (R03171, EC 1.2.1.25). Catalysed by dihydrolipoyl dehydrogenase: lpdA; 2-oxoisovalerate dehydrogenase E1 component: FRZ59_01385.
* Oxaloacetate <=> L-Aspartate. L-Aspartate + 2-Oxoglutarate <=> Oxaloacetate + L-Glutamate (R00355, EC 2.6.1.1). Catalysed by aspartate aminotransferase: FRZ59_09290, FRZ59_10780.
* alpha-Isopropylmalate => (2R,3S)-3-Isopropylmalate. (2R,3S)-3-Isopropylmalate <=> alpha-Isopropylmalate (R10170, EC 4.2.1.33). Catalysed by 3-isopropylmalate/(R)-2-methylmalate dehydratase large subunit: leuC; 3-isopropylmalate/(R)-2-methylmalate dehydratase small subunit: leuD.
* (2R,3S)-3-Isopropylmalate => 4-Methyl-2-oxopentanoate. (2R,3S)-3-Isopropylmalate + NAD+ <=> 4-Methyl-2-oxopentanoate + CO2 + NADH + H+ (R10052, EC 1.1.1.85). Catalysed by 3-isopropylmalate dehydrogenase: leuB.
* 4-Methyl-2-oxopentanoate <=> L-Leucine. L-Leucine + 2-Oxoglutarate <=> 4-Methyl-2-oxopentanoate + L-Glutamate (R01090, EC 2.6.1.42). Catalysed by branched-chain amino acid aminotransferase: FRZ59_02435.
* 4-Methyl-2-oxopentanoate => 3-Methylbutanoyl-CoA. 4-Methyl-2-oxopentanoate + CoA + NAD+ <=> 3-Methylbutanoyl-CoA + CO2 + NADH + H+ (R01651, EC 1.2.1.25). Catalysed by dihydrolipoyl dehydrogenase: lpdA; 2-oxoisovalerate dehydrogenase E1 component: FRZ59_01385.
* 2-(2'-Methylthio)ethylmalic acid <=> 3-(2'-Methylthio)ethylmalic acid (R08620, EC 4.2.1.170). Catalysed by 3-isopropylmalate/(R)-2-methylmalate dehydratase large subunit: leuC.
* Links 2-Oxo-5-methylthiopentanoic acid and Homomethionine. 2-Oxo-5-methylthiopentanoic acid + L-Amino acid <=> Homomethionine + 2-Oxo acid (R08622, EC 2.6.1.-). Catalysed by branched-chain amino acid aminotransferase: FRZ59_02435.
* 2-(3'-Methylthio)propylmalic acid <=> 3-(3'-Methylthio)propylmalic acid (R08624, EC 4.2.1.170). Catalysed by 3-isopropylmalate/(R)-2-methylmalate dehydratase large subunit: leuC.
* Links 2-Oxo-6-methylthiohexanoic acid and Dihomomethionine. 2-Oxo-6-methylthiohexanoic acid + L-Amino acid <=> Dihomomethionine + 2-Oxo acid (R08626, EC 2.6.1.-). Catalysed by branched-chain amino acid aminotransferase: FRZ59_02435.
* 2-(4'-Methylthio)butylmalic acid <=> 3-(4'-Methylthio)butylmalic acid (R08628, EC 4.2.1.170). Catalysed by 3-isopropylmalate/(R)-2-methylmalate dehydratase large subunit: leuC.
* 2-(5'-Methylthio)pentylmalic acid <=> 3-(5'-Methylthio)pentylmalic acid (R08634, EC 4.2.1.170). Catalysed by 3-isopropylmalate/(R)-2-methylmalate dehydratase large subunit: leuC.
* 2-(6'-Methylthio)hexylmalic acid <=> 3-(6'-Methylthio)hexylmalic acid (R08641, EC 4.2.1.170). Catalysed by 3-isopropylmalate/(R)-2-methylmalate dehydratase large subunit: leuC.
* 2-(7'-Methylthio)heptylmalic acid <=> 3-(7'-Methylthio)heptylmalic acid (R08645, EC 4.2.1.170). Catalysed by 3-isopropylmalate/(R)-2-methylmalate dehydratase large subunit: leuC.

[Modules complete in this genome]
* Valine/isoleucine biosynthesis, pyruvate => valine / 2-oxobutanoate => isoleucine (M00019)
* Citrate cycle, first carbon oxidation, oxaloacetate => 2-oxoglutarate (M00010)
* Citrate cycle, second carbon oxidation, 2-oxoglutarate => oxaloacetate (M00011)
* Isoleucine biosynthesis, pyruvate => 2-oxobutanoate (M00535)
* Leucine biosynthesis, 2-oxoisovalerate => 2-oxoisocaproate (M00432)
* Pyruvate oxidation, pyruvate => acetyl-CoA (M00307)
